Phenylpropanoid biosynthesis in Escherichia coli 93 0624
Subsystem of AGORA2 Escherichia coli 93 0624, a genome-scale metabolic model of Escherichia coli 93 0624, version 2.01. It holds 4 reactions and 2 genes.

1. Coniferyl aldehyde:NADP oxidoreductase
   Coniferaldehyde + H2O + NADP+ <-> Ferulate + 2 H+ + NADPH  (cytosol)
   Genes: EC930624_RS21690 or WP_000173200.1

2. Coniferyl aldehyde:NAD oxidoreductase
   Coniferaldehyde + H2O + NAD+ <-> Ferulate + 2 H+ + NADH  (cytosol)
   Genes: WP_000173200.1 or EC930624_RS21690

3. sinapoyl aldehyde:NADP oxidoreductase
   H2O + NADP+ + Sinapaldehyde <-> 2 H+ + NADPH + Sinapate  (cytosol)
   Genes: EC930624_RS21690 or WP_000173200.1

4. sinapoyl aldehyde:NAD oxidoreductase
   H2O + NAD+ + Sinapaldehyde <-> 2 H+ + NADH + Sinapate  (cytosol)
   Genes: EC930624_RS21690 or WP_000173200.1

Genes: EC930624_RS21690, WP_000173200.1